Thiamine metabolism - Synechocystis sp. LKSZ1
KEGG pathway syns00730
Organism: Synechocystis sp. LKSZ1 (Prokaryotes > Bacteria > Cyanobacteriota > Synechocystis)
Projected from a reference pathway through KEGG orthologs, so not all of it need apply to this organism.
Only part of this genome's gene assignments is listed here.
Class: Metabolism > Metabolism of cofactors and vitamins

Reactions:
1-Deoxy-D-xylulose 5-phosphate + Iminoglycine + Thiocarboxy-[sulfur-carrier protein] => 2-[(2R,5Z)-2-Carboxy-4-methylthiazol-5(2H)-ylidene]ethyl phosphate. 1-Deoxy-D-xylulose 5-phosphate + Iminoglycine + Thiocarboxy-[sulfur-carrier protein] <=> 2-[(2R,5Z)-2-Carboxy-4-methylthiazol-5(2H)-ylidene]ethyl phosphate + Sulfur-carrier protein + 2 H2O (R10247, EC 2.8.1.10). Catalysed by thiazole synthase: thiG (OLK001_23850).
Aminoimidazole ribotide => 4-Amino-2-methyl-5-(phosphooxymethyl)pyrimidine. Aminoimidazole ribotide + S-Adenosyl-L-methionine <=> 4-Amino-2-methyl-5-(phosphooxymethyl)pyrimidine + 5'-Deoxyadenosine + L-Methionine + Formate + CO (R03472, EC 4.1.99.17). Catalysed by phosphomethylpyrimidine synthase: thiC (OLK001_12200).
Thiamin diphosphate => Thiamin triphosphate. Thiamin diphosphate + ADP <=> Thiamin triphosphate + AMP (R11319, EC 2.7.4.3). Catalysed by adenylate kinase: adk (OLK001_17370).
D-Glyceraldehyde 3-phosphate + Pyruvate => 1-Deoxy-D-xylulose 5-phosphate. Pyruvate + D-Glyceraldehyde 3-phosphate <=> 1-Deoxy-D-xylulose 5-phosphate + CO2 (R05636, EC 2.2.1.7). Catalysed by 1-deoxy-D-xylulose-5-phosphate synthase: OLK001_06730.
